AGORA2 Escherichia coli 2770900: Glutamate metabolism
Organism: Escherichia coli 2770900
13 reactions and 27 genes.

- D-Glutamate <-> 5-Oxo-D-proline + Water in the cytosol. D-Glutamate hydro-lyase (cyclizing), encoded by EC2770900_RS14015.
- D-Glutamate <-> L-glutamate in the cytosol. glutamate racemase (EC 5.1.1.3), encoded by 1116014.3.4295.peg. MetaNetX MNXR31606.
- 4-Aminobutanoate + 2-Oxoglutarate <-> L-glutamate + Succinic semialdehyde in the cytosol. 4-aminobutyrate transaminase (EC 2.6.1.19), encoded by EC2770900_RS07190 or EC2770900_RS14500. MetaNetX MNXR30569.
- 2-Oxoglutarate + L-alanine <-> L-glutamate + Pyruvate in the cytosol. L-Alanine Transaminase (EC 2.6.1.2), encoded by 1116014.3.2447.peg. Rhea 19456; KEGG R00258; MetaNetX MNXR95698.
- ATP + L-glutamate + proton <-> ADP + L-Glutamyl 1-phosphate in the cytosol. ATP:L-glutamate 1-phosphotransferase, encoded by EC2770900_RS16045 or WP_000111269.1.
- ATP + L-glutamate + Ammonium -> ADP + L-glutamine + proton + hydrogenphosphate in the cytosol. Glutamine Synthetase (EC 6.3.1.2), encoded by 1116014.3.4158_18.peg. Rhea 16172; KEGG R00253; MetaNetX MNXR100024.
- L-glutamine + Water -> L-glutamate + Ammonium in the cytosol. glutaminase (EC 1.4.1.13, 1.4.7.1, 3.5.1.2, 3.5.1.38, 4.3.3.6, 6.3.4.2, 6.3.5.2, 6.3.5.4, 6.3.5.5), encoded by 1116014.3.1616.peg or 1116014.3.533.peg. Rhea 15892; KEGG R00256; MetaNetX MNXR100030.
- L-glutamate + proton -> 4-Aminobutanoate + Carbon dioxide in the cytosol. Glutamate Decarboxylase (EC 4.1.1.15), encoded by (WP_001610128.1_B or EC2770900_RS24745 or EC2770900_RS08120 or WP_001610128.1_A or EC2770900_RS19180 or WP_001726521.1) or (WP_001295380.1 or WP_001726639.1). Rhea 17788; KEGG R00261; MetaNetX MNXR95942.
- L-glutamate + Water + Nicotinamide adenine dinucleotide phosphate <-> 2-Oxoglutarate + proton + Nicotinamide adenine dinucleotide phosphate - reduced + Ammonium in the cytosol. glutamate dehydrogenase (NADP) (EC 1.4.1.4), encoded by 1116014.3.1913_8.peg. MetaNetX MNXR82980.
- 2 L-glutamate + Nicotinamide adenine dinucleotide phosphate <-> 2-Oxoglutarate + L-glutamine + proton + Nicotinamide adenine dinucleotide phosphate - reduced in the cytosol. L-Glutamate:NADP+ oxidoreductase (transaminating) (EC 1.4.1.13), encoded by (EC2770900_RS18030 or EC2770900_RS14075) and EC2770900_RS18025. MetaNetX MNXR31609.
- 2-Oxoglutarate + L-glutamine + proton + Nicotinamide adenine dinucleotide - reduced -> 2 L-glutamate + Nicotinamide adenine dinucleotide in the cytosol. glutamate synthase (NADH2) (EC 1.4.1.13), encoded by 1116014.3.2602_2.peg or 1116014.3.3104_2.peg or 1116014.3.3549_1.peg or 1116014.3.3550_2.peg. MetaNetX MNXR31608.
- 1-Pyrroline-5-carboxylate + 2 Water + Nicotinamide adenine dinucleotide -> L-glutamate + proton + Nicotinamide adenine dinucleotide - reduced in the cytosol. 1-pyrroline-5-carboxylate dehydrogenase (EC 1.5.1.12), encoded by EC2770900_RS05400. MetaNetX MNXR69619.
- L-Glutamate 5-semialdehyde + Water + Nicotinamide adenine dinucleotide -> L-glutamate + 2 proton + Nicotinamide adenine dinucleotide - reduced in the cytosol. 1-pyrroline-5-carboxylate dehydrogenase (EC 1.5.1.12), encoded by EC2770900_RS05400. MetaNetX MNXR32297.

Genes: EC2770900_RS07190, EC2770900_RS14500, 1116014.3.2447.peg, EC2770900_RS16045, WP_000111269.1, 1116014.3.4158_18.peg, WP_001610128.1_B, EC2770900_RS24745, EC2770900_RS08120, WP_001610128.1_A, EC2770900_RS19180, WP_001726521.1, WP_001295380.1, WP_001726639.1, 1116014.3.1913_8.peg, EC2770900_RS14015, 1116014.3.1616.peg, 1116014.3.533.peg, EC2770900_RS18030, EC2770900_RS14075, EC2770900_RS18025, 1116014.3.4295.peg, 1116014.3.2602_2.peg, 1116014.3.3104_2.peg, 1116014.3.3549_1.peg, 1116014.3.3550_2.peg, EC2770900_RS05400